Cardiolipin Biosynthesis CL(14:0/i-18:0/i-19:0/21:0) (SMP0204076)

Organism: Homo sapiens
Category: Metabolic

Summary:
Cardiolipin (CL) is an important component of the inner mitochondrial membrane where it constitutes about 20% of the total lipid composition. It is essential for the optimal function of numerous enzymes that are involved in mitochondrial energy metabolism (Wikipedia). Cardiolipin biosynthesis occurs mainly in the mitochondria, but there also exists an alternative synthesis route for CDP-diacylglycerol that takes place in the endoplasmic reticulum. This second route may supplement this pathway. All membrane-localized enzymes are coloured dark green in the image. First, dihydroxyacetone phosphate (or glycerone phosphate) from glycolysis is used by the cytosolic enzyme glycerol-3-phosphate dehydrogenase [NAD(+)] to synthesize sn-glycerol 3-phosphate. Second, the mitochondrial outer membrane enzyme glycerol-3-phosphate acyltransferase esterifies an acyl-group to the sn-1 position of sn-glycerol 3-phosphate to form 1-acyl-sn-glycerol 3-phosphate (lysophosphatidic acid or LPA). Third, the enzyme 1-acyl-sn-glycerol-3-phosphate acyltransferase converts LPA into phosphatidic acid (PA or 1,2-diacyl-sn-glycerol 3-phosphate) by esterifying an acyl-group to the sn-2 position of the glycerol backbone. PA is then transferred to the inner mitochondrial membrane to continue cardiolipin synthesis. Fourth, magnesium-dependent phosphatidate cytidylyltransferase catalyzes the conversion of PA into CDP-diacylglycerol. Fifth, CDP-diacylglycerol--glycerol-3-phosphate 3-phosphatidyltransferase synthesizes phosphatidylglycerophosphate (PGP). Sixth, phosphatidylglycerophosphatase and protein-tyrosine phosphatase dephosphorylates PGP to form phosphatidylglycerol (PG). Last, cardiolipin synthase catalyzes the synthesis of cardiolipin by transferring a phosphatidyl group from a second CDP-diacylglycerol to PG. It requires a divalent metal cation cofactor.

References:
PMID 16678169, PMID 21173190, PMID 22409430, PMID 16460752, PMID 24549054, PMID 7772607, PMID 14702039, PMID 17974005